Path2Models BMID000000140892: Pentose phosphate pathway
Organism: Streptococcus pneumoniae (strain 70585)
25 reactions and 41 genes.
The model assigns no subsystems; reactions are grouped by the KEGG pathway of their KEGG reaction, so a group may be only a fragment of its pathway. Arrows are two-way because the pipeline did not curate directions.

reaction | equation | compartment | EC | gene rule | PMID
MNXR2184_i: D-fructose-1,6-bisphosphate D-glyceraldehyde-3-phosphate-lyase (glycerone-phosphate-forming) | D-fructofuranose 1,6-bisphosphate(4-) <-> D-glyceraldehyde 3-phosphate + glycerone phosphate | intracellular | 4.1.2.13 | SP70585_0667 or MetaCyc_GH4U_654_MONOMER | -
MNXR6972_i: D-glyceraldehyde 3-phosphate:NADP+ oxidoreductase | H2O + NADP(+) + D-glyceraldehyde 3-phosphate <-> 2 H(+) + 3-phospho-D-glycerate + NADPH | intracellular | 1.2.1.9 | SP70585_1190 or MetaCyc_GH4U_1162_MONOMER | -
MNXR1488_i: 2-dehydro-3-deoxy-D-gluconate-6-phosphate D-glyceraldehyde-3-phosphate-lyase | pyruvate + D-glyceraldehyde 3-phosphate <-> 2-dehydro-3-deoxy-6-phosphonato-D-gluconate(3-) | intracellular | 4.1.2.-, 4.1.2.14 | SP70585_0381 or SP70585_2239 or MetaCyc_GH4U_2193_MONOMER | -
MNXR1485_i: ATP:2-dehydro-3-deoxy-D-gluconate 6-phosphotransferase | H(+) + 2-dehydro-3-deoxy-6-phosphonato-D-gluconate(3-) + ADP <-> ATP + 2-dehydro-3-deoxy-D-gluconate | intracellular | 2.7.1.45 | SP70585_0382 or SP70585_2242 or MetaCyc_GH4U_376_MONOMER | -
MNXR1874_i: 6-Phospho-D-gluconate hydro-lyase(2-dehydro-3-deoxy-6-phospho-D-gluconate-forming) | H2O + 2-dehydro-3-deoxy-6-phosphonato-D-gluconate(3-) <-> 6-phosphonatooxy-D-gluconate | intracellular | 4.2.1.12 | MetaCyc_GH4U_2206_MONOMER | -
MNXR2793_i: 6-phospho-D-gluconate:NADP+ 2-oxidoreductase (decarboxylating) | CO(2) + D-ribulose 5-phosphate(2-) + NADPH <-> 6-phosphonatooxy-D-gluconate + NADP(+) | intracellular | 1.1.1.-, 1.1.1.44 | SP70585_0446 or MetaCyc_GH4U_438_MONOMER | -
MNXR4190_i: 6-Phospho-D-glucono-1,5-lactone lactonohydrolase | H2O + 6-O-phosphono-D-glucono-1,5-lactone <-> H(+) + 6-phosphonatooxy-D-gluconate | intracellular | 3.1.1.31 | SP70585_1543 or MetaCyc_GH4U_1273_MONOMER | -
MNXR2794_i: ATP:D-Gluconate 6-phosphotransferase | H(+) + 6-phosphonatooxy-D-gluconate + ADP <-> ATP + D-gluconate | intracellular | 2.7.1.12 | MetaCyc_GH4U_2265_MONOMER | -
MNXR6884_i: D-gluconate:NADP+ 2-oxidoreductase | H(+) + 2-dehydro-D-gluconate + NADPH <-> D-gluconate + NADP(+) | intracellular | 1.1.1.215 | - | -
MNXR2456_i: D-glucose-6-phosphate:NADP+ 1-oxidoreductase | H(+) + 6-O-phosphono-D-glucono-1,5-lactone + NADPH <-> NADP(+) + beta-D-glucose 6-phosphate(2-) | intracellular | 1.1.1.49 | SP70585_1305 or MetaCyc_GH4U_1273_MONOMER | -
MNXR6501_i: alpha-D-Glucose 6-phosphate ketol-isomerase | alpha-D-glucose 6-phosphate(2-) <-> beta-D-glucose 6-phosphate(2-) | intracellular | 5.1.3.15, 5.3.1.9 | SP70585_2177 | -
MNXR1794_i: 2-deoxy-D-ribose-5-phosphate acetaldehyde-lyase (D-glyceraldehyde-3-phosphate-forming) | D-glyceraldehyde 3-phosphate + acetaldehyde <-> 2-deoxy-D-ribofuranose 5-phosphate(2-) | intracellular | 4.1.2.4 | SP70585_0879 or MetaCyc_GH4U_863_MONOMER | -
MNXR4396_i: 2-deoxy-D-ribose 1-phosphate 1,5-phosphomutase | 2-deoxy-alpha-D-ribose 1-phosphate(2-) <-> 2-deoxy-D-ribofuranose 5-phosphate(2-) | intracellular | 5.4.2.7 | SP70585_0865 or MetaCyc_GH4U_850_MONOMER | -
MNXR56324_i: Sedoheptulose-7-phosphate:D-glyceraldehyde-3-phosphate glycolaldehyde transferase | sedoheptulose 7-phosphate(2-) + D-glyceraldehyde 3-phosphate <-> D-xylulose 5-phosphate(2-) + D-ribose 5-phosphate | intracellular | 2.2.1.1 | SP70585_1657 or SP70585_2116 or SP70585_2253 or SP70585_2254 or MetaCyc_GH4U_1617_MONOMER or MetaCyc_GH4U_2073_MONOMER | -
MNXR55861_i: ATP:D-ribose-5-phosphate diphosphotransferase | H(+) + AMP + 5-phosphoribosyl diphosphate <-> ATP + D-ribose 5-phosphate | intracellular | 2.7.6.1 | SP70585_0087 or SP70585_1168 or MetaCyc_GH4U_87_MONOMER or MetaCyc_GH4U_1140_MONOMER | -
MNXR55844_i: D-Ribose 1,5-phosphomutase | alpha-D-ribose 1-phosphate(2-) <-> D-ribose 5-phosphate | intracellular | 5.4.2.2, 5.4.2.7 | SP70585_0865 or SP70585_1536 or MetaCyc_GH4U_850_MONOMER | -
MNXR55894_i: D-ribose-5-phosphate aldose-ketose-isomerase | D-ribulose 5-phosphate(2-) <-> D-ribose 5-phosphate | intracellular | 5.3.1.20, 5.3.1.6 | SP70585_0864 or MetaCyc_GH4U_849_MONOMER | -
MNXR4653_i: D-Ribulose-5-phosphate 3-epimerase | D-xylulose 5-phosphate(2-) <-> D-ribulose 5-phosphate(2-) | intracellular | 5.1.3.1 | SP70585_2054 or MetaCyc_GH4U_2011_MONOMER | -
MNXR35646_i: D-Fructose 6-phosphate:D-glyceraldehyde-3-phosphate glycolaldehyde transferase | D-xylulose 5-phosphate(2-) + D-erythrose 4-phosphate(2-) <-> D-glyceraldehyde 3-phosphate + beta-D-fructofuranose 6-phosphate(2-) | intracellular | 2.2.1.1 | SP70585_1657 or SP70585_2116 or SP70585_2253 or SP70585_2254 or MetaCyc_GH4U_1617_MONOMER or MetaCyc_GH4U_2073_MONOMER | -
MNXR35645_i: sedoheptulose-7-phosphate:D-glyceraldehyde-3-phosphate glyceronetransferase | D-erythrose 4-phosphate(2-) + beta-D-fructofuranose 6-phosphate(2-) <-> sedoheptulose 7-phosphate(2-) + D-glyceraldehyde 3-phosphate | intracellular | 2.2.1.2 | MetaCyc_GH4U_308_MONOMER | -
MNXR5894_i: D-Xylulose 5-phosphate D-glyceraldehyde-3-phosphate-lyase (adding phosphate; acetyl-phosphate-forming) | H2O + acetyl phosphate(2-) + D-glyceraldehyde 3-phosphate <-> D-xylulose 5-phosphate(2-) + phosphate | intracellular | 4.1.2.22, 4.1.2.9 | - | -
MNXR39694_i: ATP:D-fructose-6-phosphate 1-phosphotransferase | H(+) + D-fructofuranose 1,6-bisphosphate(4-) + ADP <-> ATP + beta-D-fructofuranose 6-phosphate(2-) | intracellular | 2.7.1.11 | SP70585_0935 or MetaCyc_GH4U_919_MONOMER | -
MNXR35757_i: alpha-D-Glucose 6-phosphate ketol-isomerase | beta-D-fructofuranose 6-phosphate(2-) <-> alpha-D-glucose 6-phosphate(2-) | intracellular | 5.3.1.9 | SP70585_2177 or MetaCyc_GH4U_2132_MONOMER | -
MNXR39683_i: D-Fructose-1,6-bisphosphate 1-phosphohydrolase | H2O + D-fructofuranose 1,6-bisphosphate(4-) <-> beta-D-fructofuranose 6-phosphate(2-) + phosphate | intracellular | 3.1.3.11 | SP70585_0935 | -
MNXR39702_i: ADP:D-fructose-6-phosphate 1-phosphotransferase | H(+) + AMP + D-fructofuranose 1,6-bisphosphate(4-) <-> ADP + beta-D-fructofuranose 6-phosphate(2-) | intracellular | 2.7.1.146 | SP70585_0935 | -

Genes: SP70585_0667, MetaCyc_GH4U_654_MONOMER, SP70585_0935, MetaCyc_GH4U_919_MONOMER, SP70585_2177, MetaCyc_GH4U_2132_MONOMER, SP70585_1190, MetaCyc_GH4U_1162_MONOMER, SP70585_0381, SP70585_2239, MetaCyc_GH4U_2193_MONOMER, SP70585_0865, MetaCyc_GH4U_850_MONOMER, SP70585_0879, MetaCyc_GH4U_863_MONOMER, SP70585_0087, SP70585_1168, MetaCyc_GH4U_87_MONOMER, MetaCyc_GH4U_1140_MONOMER, SP70585_1536, SP70585_1657, SP70585_2116, SP70585_2253, SP70585_2254, MetaCyc_GH4U_1617_MONOMER, MetaCyc_GH4U_2073_MONOMER, SP70585_0864, MetaCyc_GH4U_849_MONOMER, SP70585_2054, MetaCyc_GH4U_2011_MONOMER, SP70585_0446, MetaCyc_GH4U_438_MONOMER, SP70585_1543, MetaCyc_GH4U_1273_MONOMER, SP70585_1305, SP70585_0382, SP70585_2242, MetaCyc_GH4U_376_MONOMER, MetaCyc_GH4U_308_MONOMER, MetaCyc_GH4U_2265_MONOMER, MetaCyc_GH4U_2206_MONOMER